One subsystem of GCF_000203855.3_ASM20385v3_genomic (zimmmermann-kogadeeva-group/GEMsembler), a genome-scale metabolic model of an organism or community that the file does not name: 3 reactions and 5 genes.

1. (S)-Lactate:ferricytochrome-c 2-oxidoreductase, EC 1.1.2.3
   2 Cytochrome c3+ + L-Lactate → 2 H+ + Pyruvate + 2 Cytochrome c2+  (cytosol)
   Genes: NC_004567.2_3203866_3202775

2. acetyl-CoA:phosphate acetyltransferase, EC 2.3.1.8
   Phosphate + Acetyl-CoA ⇌ CoA + Acetylphosphate  (cytosol)
   Genes: NC_004567.2_748194_749162

3. ATP:acetate phosphotransferase, EC 2.7.2.1
   ATP + Acetate ⇌ ADP + Acetylphosphate  (cytosol)
   Genes: NC_004567.2_2031133_2029955 or NC_004567.2_286483_287667 or NC_004567.2_193763_194944

Subsystem: lactate fermentation to acetate, CO2 and hydrogen (Desulfovibrionales)